iCTH665 (maranasgroup/iCTH669): Propanoate metabolism
Organism: an organism or community that the file does not name
4 reactions and 11 genes.
The model file names no subsystems; reactions are grouped by the subsystem or pathway that their identifiers have in BiGG, VMH, KEGG or MetaCyc, so a group may be only a fragment of its pathway.

1. 2 HydroxybutyrateNAD oxidoreductase, EC 1.1.1.27
   2 Hydroxybutyrate c + NAD_c => 2 Oxobutyrate c + H plus c + NADH_c  (cytosol)
   Genes: GenBank_L__lactate_dehydrogenase_Clo1313_1878 or GenBank_L__lactate_dehydrogenase_Clo1313_1160
   KEGG R01000; MetaNetX MNXR96

2. 2-oxobutanoate:ferredoxin 2-oxidoreductase (CoA-propanoylating), EC 1.2.7.1, 1.2.7.2
   2 Oxobutyrate c + CoA_c + 2 Oxidizedferredoxin_c => CO2_c + 2 Reducedferredoxin_c + H plus c + Propionyl CoA c  (cytosol)
   Genes: GenBank_pyruvate_flavodoxin/ferredoxin_oxidoreductase_domain_protein_Clo1313_0022 or GenBank_pyruvate_flavodoxin/ferredoxin_oxidoreductase_domain_protein_Clo1313_0384 or GenBank_thiamine_pyrophosphate_TPP__binding_domain__containing_protein_Clo1313_0023 or GenBank_thiamine_pyrophosphate_TPP__binding_domain__containing_protein_Clo1313_0385 or GenBank_pyruvate_ferredoxin/flavodoxin_oxidoreductase,_delta_subunit_Clo1313_0021 or GenBank_pyruvate/ketoisovalerate_oxidoreductase,_gamma_subunit_Clo1313_0020 or GenBank_pyruvate_ferredoxin/flavodoxin_oxidoreductase,_delta_subunit_Clo1313_0383 or GenBank_pyruvate/ketoisovalerate_oxidoreductase,_gamma_subunit_Clo1313_0382
   KEGG R01199; MetaNetX MNXR6978

3. Propionyladenylate:CoA propionyltransferase, EC 6.2.1.1, 6.2.1.17
   CoA_c + Propionyladenylate <=> AMP_c + H plus c + Propionyl CoA c  (cytosol)
   Genes: GenBank_AMP__dependent_synthetase_and_ligase_Clo1313_1686
   KEGG R00926; MetaNetX MNXR5630

4. propane-1,2-diol hydro-lyase, EC 4.2.1.28
   R 1 2 Propanediol c => H2O_c + Propanal_c  (cytosol)
   KEGG R02376

Genes: GenBank_L__lactate_dehydrogenase_Clo1313_1878, GenBank_L__lactate_dehydrogenase_Clo1313_1160, GenBank_pyruvate_flavodoxin/ferredoxin_oxidoreductase_domain_protein_Clo1313_0022, GenBank_pyruvate_flavodoxin/ferredoxin_oxidoreductase_domain_protein_Clo1313_0384, GenBank_thiamine_pyrophosphate_TPP__binding_domain__containing_protein_Clo1313_0023, GenBank_thiamine_pyrophosphate_TPP__binding_domain__containing_protein_Clo1313_0385, GenBank_pyruvate_ferredoxin/flavodoxin_oxidoreductase,_delta_subunit_Clo1313_0021, GenBank_pyruvate/ketoisovalerate_oxidoreductase,_gamma_subunit_Clo1313_0020, GenBank_pyruvate_ferredoxin/flavodoxin_oxidoreductase,_delta_subunit_Clo1313_0383, GenBank_pyruvate/ketoisovalerate_oxidoreductase,_gamma_subunit_Clo1313_0382, GenBank_AMP__dependent_synthetase_and_ligase_Clo1313_1686